Lahtvee2016 - Automatically generated model for S. cerevisiae - etoh20_3 (BioModels MODEL1511100002): Pantothenate and CoA metabolism
Organism: Saccharomyces cerevisiae
12 reactions.

- ATP + 7,8-diaminononanoate + CO2 ⇌ ADP + dethiobiotin + phosphate in the cytosol. Dethiobiotin synthetase (EC 6.3.3.3), no gene assigned.
- ATP + dethiobiotin + 2 NAD(+) + H2S → AMP + biotin + 2 NADH + diphosphate in the cytosol. Biotin synthase (EC 2.8.1.6), no gene assigned.
- 5,10-methylenetetrahydrofolate + (R)-3-methyl-2-oxobutanoate + H2O → tetrahydrofolate + 2-dehydropantoate in the cytosol. 3-methyl-2-oxobutanoate hydroxymethyltransferase (EC 2.1.2.11), no gene assigned.
- NADPH + 2-dehydropantoate → NADP(+) + (R)-pantoate in the cytosol. 2-dehydropantoate 2-reductase (EC 1.1.1.169), no gene assigned.
- ATP + beta-alanine + (R)-pantoate → AMP + (R)-pantothenate + diphosphate in the cytosol. Pantoate--beta-alanine ligase (EC 6.3.2.1), no gene assigned.
- ATP + (R)-pantothenate → ADP + (R)-4'-phosphopantothenate in the cytosol. Pantothenate kinase, no gene assigned.
- 3 malonyl-CoA → 2 CoA + pimeloyl-CoA + 2 CO2 in the cytosol. Hypothetical enzyme, no gene assigned.
- pimeloyl-CoA + L-alanine ⇌ CoA + 8-amino-7-oxononanoate + CO2 in the cytosol. 8-amino-7-oxononanoate synthase (EC 2.3.1.47), no gene assigned.
- L-aspartate → beta-alanine + CO2 in the cytosol. Aspartate alpha-decarboxylase (EC 4.1.1.11), no gene assigned.
- N-((R)-4'-phosphopantothenoyl)-L-cysteine → CO2 + pantetheine 4'-phosphate in the cytosol. Phosphopantothenate-cysteine decarboxylase, no gene assigned.
- ATP + pantetheine 4'-phosphate → diphosphate + dephospho-CoA in the cytosol. Phospho-pantethiene adenylyltransferase, no gene assigned.
- ATP + dephospho-CoA → ADP + CoA in the cytosol. Dephosphocoa kinase, no gene assigned.